One subsystem of Path2Models BMID000000142328, a genome-scale metabolic model of Neisseria meningitidis serogroup B (strain alpha710): 4 reactions and 2 genes.
The model assigns no subsystems; reactions are grouped by the KEGG pathway of their KEGG reaction, so a group may be only a fragment of its pathway. Arrows are two-way because the pipeline did not curate directions.

1. protein N6-(octanoyl)lysine:sulfur sulfurtransferase, EC 2.8.1.8
   2 5'-deoxyadenosine + 2 L-methionine zwitterion + a [lipoyl-carrier protein] N6-lipoyl-L-lysine ⇌ 2 S-adenosyl-L-methionine + Protein N6-(octanoyl)lysine + 2 a sulfur acceptor  (intracellular)
   Genes: NMBB_1297

2. octanoyl-[acp]:protein N6-octanoyltransferase, EC 2.3.1.181
   apoprotein + octanoyl-[acyl-carrier protein] ⇌ Protein N6-(octanoyl)lysine + holo-[acyl-carrier protein]  (intracellular)
   Genes: NMBB_1298

3. lipoyl-[acp]:protein N6-lipoyltransferase, EC 2.3.1.181
   holo-[acyl-carrier protein] + a [lipoyl-carrier protein] N6-lipoyl-L-lysine ⇌ Lipoyl-[acp] + apoprotein  (intracellular)
   Genes: NMBB_1298

4. octanoyl-[acp]:sulfur sulfurtransferase, EC 2.8.1.8
   2 5'-deoxyadenosine + 2 L-methionine zwitterion + Lipoyl-[acp] ⇌ 2 S-adenosyl-L-methionine + 2 a sulfur acceptor + octanoyl-[acyl-carrier protein]  (intracellular)
   Genes: NMBB_1297

Genes: NMBB_1297, NMBB_1298

Subsystem: Lipoic acid metabolism